Folate biosynthesis in Haemophilus influenzae CGSHiCZ412602
Subsystem of 1295140.4 (emmamglass/PATHGENN), a genome-scale metabolic model of Haemophilus influenzae CGSHiCZ412602. It holds 17 reactions and 16 genes.
The model file names no subsystems; reactions are grouped by the subsystem or pathway that their identifiers have in BiGG, VMH, KEGG or MetaCyc, so a group may be only a fragment of its pathway.
Identifiers like hia:H733_1284 are KEGG genes, often of other species, which seem to stand in for this genome's matching genes.

- L-Glutamine + Chorismate <-> ADC + L-Glutamate in the cytosol. Aminodeoxychorismate Synthase (EC 2.6.1.85), encoded by hia:H733_1284 or rha:RHA1_ro06665 or hia:H733_1283.
- ATP + L-Glutamate + Dihydropteroate -> ADP + Phosphate + H+ + Dihydrofolate in the cytosol. 7,8-dihydrofolate synthetase (EC 6.3.2.12, 6.3.2.17), encoded by hia:H733_0877.
- ADC -> ABEE + Pyruvate + H+ in the cytosol. Aminodeoxychorismate Lyase (EC 4.1.3.38), encoded by hia:H733_1285.
- ABEE + 2-Amino-4-hydroxy-6-hydroxymethyl-7-8-dihydropteridinediphosphate -> Dihydropteroate + PPi in the cytosol. (2-amino-4-hydroxy-7,8-dihydropteridin-6-yl)methyl-diphosphate:4-aminobenzoate 2-amino-4-hydroxydihydropteridine-6-methenyltransferase (EC 2.5.1.15), encoded by hia:H733_0975.
- ABEE + 6-hydroxymethyl dihydropterin <-> H2O + Dihydropteroate in the cytosol. 2-Amino-4-hydroxy-6-hydroxymethyl-7,8-dihydropteridine:4- (EC 2.5.1.15), encoded by hia:H733_0975.
- H2O + GTP -> Formamidopyrimidine nucleoside triphosphate + H+ in the cytosol. Gtp 8,9-Hydrolase (EC 3.5.4.16), encoded by ruk:A4V00_00365 or hin:HI1447.
- H2O + Formamidopyrimidine nucleoside triphosphate <-> 2,5-Diaminopyrimidine nucleoside triphosphate + Formate + H+ in the cytosol. Formamidopyrimidine Nucleoside Triphosphate Amidohydrolase (EC 3.5.4.16), encoded by ruk:A4V00_00365 or hin:HI1447.
- 2,5-Diaminopyrimidine nucleoside triphosphate <-> 2,5-Diamino-6-(5'-triphosphoryl-3',4'-trihydroxy-2'-oxopentyl)- amino-4-oxopyrimidine in the cytosol. 2,5-Diaminopyrimidine Nucleoside Triphosphate Mutase (EC 3.5.4.16), encoded by ruk:A4V00_00365 or hin:HI1447.
- 2,5-Diamino-6-(5'-triphosphoryl-3',4'-trihydroxy-2'-oxopentyl)- amino-4-oxopyrimidine -> H2O + 7,8-Dihydroneopterin 3'-triphosphate in the cytosol. 2-Amino-4-Hydroxy-6-(Erythro-1,2,3-Trihydroxypropyl) Dihydropteridine Triphosphate Hydrolase (EC 3.5.4.16), encoded by ruk:A4V00_00365 or hin:HI1447.
- 7,8-Dihydroneopterin 3'-triphosphate + H2O -> Dihydroneopterin phosphate + PPi + H+ in the cytosol. Dihydroneopterin triphosphate pyrophosphatase (EC 3.6.1.-, 3.6.1.67), encoded by aact:ACT75_09445 or hia:H733_0212.
- 7,8-Dihydroneopterin 3'-triphosphate <-> Triphosphate + 6-Pyruvoyltetrahydropterin in the cytosol. 2-Amino-4-Hydroxy-6-(Erythro-1,2,3-Trihydroxypropyl) Dihydropteridine Triphosphate Lyase (EC 4.2.3.12), encoded by hin:HI1190.
- H2O + 7,8-Dihydroneopterin 3'-triphosphate <-> 2-amino-4-oxo-3,4,5,6,7,8-hexahydropteridine-6-carboxylate + H+ + Acetaldehyde + Triphosphate in the cytosol. 7,8-Dihydroneopterin 3'-Triphosphate Acetaldehyde-Lyase (6-Carboxy-5,6,7,8-Tetrahydropterin And Triphosphate-Forming) (EC 4.1.2.50), encoded by hin:HI1190.
- 3 H2O + 7,8-Dihydroneopterin 3'-triphosphate -> Dihydroneopterin + 3 Phosphate + 2 H+ in the cytosol. 2-Amino-4-Hydroxy-6-(Erythro-1,2,3-Trihydroxypropyl) Dihydropteridine Triphosphate Phosphohydrolase (Alkaline Optimum) (EC 3.1.3.1), encoded by llm:llmg_1854.
- Dihydroneopterin <-> Glycolaldehyde + 6-hydroxymethyl dihydropterin in the cytosol. Dihydroneopterin Aldolase (EC 4.1.2.25), encoded by hia:H733_0160.
- 6-hydroxymethyl dihydropterin + ATP <-> 2-Amino-4-hydroxy-6-hydroxymethyl-7-8-dihydropteridinediphosphate + AMP + 2 H+ in the cytosol. 2-amino-4-hydroxy-6-hydroxymethyldihydropteridine diphosphokinase (EC 2.7.6.3), encoded by hia:H733_0672.
- H2O + GTP -> 8-amino-2,12,12-trihydroxy-4,4a,5a,6,9,10,11,11a,12,12a-decahydro-[1,3,2]dioxaphosphinino[4',5':5,6]pyrano[3,2-g]pteridine 2-oxide + PPi + H+ in the cytosol. Molybdenum Cofactor Biosynthesis Protein 1 (EC 4.1.99.18), encoded by hia:H733_0810.
- 2-amino-4-oxo-4,7-dihydro-3H-pyrrolo[2,3-d]pyrimidine-5-carboxylate + ATP + NH3 -> 7-Cyano-7-deazaguanine + H2O + ADP + Phosphate + H+ in the cytosol. 7-carboxy-7-carbaguanine:ammonia ligase (ADP-forming) (EC 6.3.4.20), encoded by hif:HIBPF_10750.